Path2Models BMID000000142454: Glucosinolate biosynthesis
Organism: Escherichia coli O44:H18 (strain 042 / EAEC)
3 reactions and 4 genes.
The model assigns no subsystems; reactions are grouped by the KEGG pathway of their KEGG reaction, so a group may be only a fragment of its pathway. Arrows are two-way because the pipeline did not curate directions.

- 3-methyl-2-oxobutanoate + L-glutamate ⇌ L-valine zwitterion + 2-oxoglutarate in the intracellular. L-Valine:2-oxoglutarate aminotransferase (EC 2.6.1.42, 2.6.1.6), encoded by EC042_4148 or EC042_2531 or EC042_3878 or MetaCyc_GCV7_4201_MONOMER.
- 2-oxoglutarate + L-isoleucine zwitterion ⇌ (S)-3-methyl-2-oxovalerate + L-glutamate in the intracellular. L-Isoleucine:2-oxoglutarate aminotransferase (EC 2.6.1.42, 2.6.1.67), encoded by EC042_4148 or MetaCyc_GCV7_4201_MONOMER.
- 4-methyl-2-oxopentanoate + L-glutamate ⇌ L-leucine zwitterion + 2-oxoglutarate in the intracellular. L-Leucine:2-oxoglutarate aminotransferase (EC 2.6.1.42, 2.6.1.6, 2.6.1.67), encoded by EC042_4148 or MetaCyc_GCV7_4201_MONOMER.